One subsystem of EMBL GEMs Paraprevotella xylaniphila YIT 11841, a genome-scale metabolic model of Paraprevotella xylaniphila YIT 11841: 6 reactions and 4 genes.
The model file names no subsystems; reactions are grouped by the subsystem or pathway that their identifiers have in BiGG, VMH, KEGG or MetaCyc, so a group may be only a fragment of its pathway.

- L-Aspartate 4-semialdehyde + H+ + NADPH + Putrescine -> H2O + NADP+ + Carboxyspermidine in the cytosol. Carboxyspermidine dehydrogenase (EC 1.5.1.43), encoded by E0E47_RS16700 [WP_008628754_1].
- H+ + Carboxyspermidine -> CO2 + Spermidine in the cytosol. Carboxynorspermidine decarboxylase (EC 4.1.1.96), encoded by WP_008629460.1.
- LL-2,6-Diaminoheptanedioate + 2-Oxoglutarate -> L-Glutamate + H+ + H2O + 2,3,4,5-Tetrahydrodipicolinate in the cytosol. LL-diaminopimelate aminotransferase (EC 2.6.1.83), encoded by E0E47_RS16275 [WP_008628450_1].
- ATP + CoA + 4-Hydroxyphenylacetate -> AMP + Diphosphate + 4 Hydroxyphenylacetyl CoA C29H42N7O18P3S in the cytosol. Phenylacetate-CoA ligase (hydroxyphenylacetate) (EC 6.2.1.-), encoded by WP_008629554.1.
- ATP + CoA + Indole 3 acetate -> AMP + Diphosphate + S-2-(indol-3-yl)acetyl-CoA in the cytosol. Phenylacetate-CoA ligase (indoleacetate), encoded by WP_008629554.1.
- L-Homoserine + O-Phospho-L-serine -> O-Phospho-L-homoserine + L-Serine in the cytosol. Phosphoserine:homoserine phosphotransferase, no gene assigned.

Subsystem: Amino Acid Metabolism